N10-formyl-tetrahydrofolate biosynthesis in Fusobacterium mortiferum ATCC 9817
Subsystem of Generated by homology with MetaCyc database (JunGeng/Microbiota-D3), a genome-scale metabolic model of Fusobacterium mortiferum ATCC 9817. It holds 6 reactions and 6 genes.

1. cob(I)alamin-dependent methionine synthase (HOMOCYSMETB12-RXN), EC 2.1.1.13
   5-METHYL-THF-GLU-N + L-homocysteine → L-methionine + H4PteGlun  (system)
   Genes: WP_106991881.1
   Rhea 11173; KEGG R00946

2. serine hydroxymethyltransferase;5,10-methylenetetrahydrofolate:glycine hydroxymethyltransferase (GLYOHMETRANS-RXN), EC 2.1.2.1
   L-serine + H4PteGlun ⇌ glycine + (-)CH2H4folate + H2O  (system)
   Genes: glyA
   Rhea 15484; KEGG R00945

3. 5,10-methylenetetrahydrofolate reductase;methylene tetrahydrofolate reductase (1.5.1.20-RXN), EC 1.5.1.20
   (-)CH2H4folate + NADH + H+ → 5-METHYL-THF-GLU-N + NAD+  (system)
   Genes: metF or C4N19_RS02860
   KEGG R07168

4. dTMP synthase;thymidylate synthase;5,10-methylenetetrahydrofolate:dUMP C-methyltransferase (THYMIDYLATESYN-RXN), EC 2.1.1.45
   dUMP + (-)CH2H4folate → DIHYDROFOLATE-GLU-N + dTMP  (system)
   Genes: thyA
   Rhea 12105; KEGG R02101

5. NADP-dependent methylene tetrahydrofolate dehydrogenase;NADP+-dependent methylenetetrahydrofolate dehydrogenase;NADP-dependent methylenetetrahydrofolate dehydrogenase;5,10-methylenetetrahydrofolate:NADP+ oxidoreductase (METHYLENETHFDEHYDROG-NADP-RXN), EC 1.5.1.5
   (-)CH2H4folate + NADP+ ⇌ 5-10-METHENYL-THF-GLU-N + NADPH  (system)
   Genes: folD
   Rhea 22815; KEGG R01220

6. methenyl tetrahydrofolate cyclohydrolase;methenyltetrahydrofolate cyclohydrolase;5,10-methenyltetrahydrofolate 5-hydrolase (decyclizing);5,10-methenyl-tetrahydropteroyl-[gamma-Glu] 5-hydrolase (decyclizing) (METHENYLTHFCYCLOHYDRO-RXN), EC 3.5.4.9
   5-10-METHENYL-THF-GLU-N + H2O ⇌ FORMYL-THF-GLU-N + H+  (system)
   Genes: folD
   Rhea 23703; KEGG R01655

Genes: WP_106991881.1, glyA, metF, C4N19_RS02860, thyA, folD